Organism: Saccharomyces cerevisiae
Category: Metabolic

Description:
The biosynthesis of cardiolipin (CL) begins in the endoplasmic reticulum. Glycerone phosphate interacts with an NADPH resulting in the release of NADP and glycerol 3-phosphate. Glycerol 3-phosphate reacts with glycerol-3-phosphate O-acyltransferase resulting in the release of 1-acyl-sn-glycerol 3-phosphate (lysophosphatidic acid or LysoPA). The resulting compound reacts with an acyl-CoA via lysophosphatidate acyltransferase, resulting in the release of a phosphatidic acid (PA or 1,2-diacyl-sn-glycerol 3-phosphate). Phosphatidic acid is transported to the mitochondrial outer membrane. Once in, it gets transported into the mitochondrial inner membrane. The phosphatidic acid reacts with cytidine triphosphate through a phosphatidate cytidyltransferase resulting in the release of a CDP-diacylglycerol (CDP-DG). The resulting compound reacts with a glycerol 3-phosphate through a CDP-diacylglycerol-glycerol-3-phosphate 3-phosphatidyltransferase resulting in the release of cytidine monophosphate and phosphatidylglycerophosphate (PGP). PGP reacts with phosphatidylglycerophosphatase GEP4 resulting in the release of phosphatidylglycerol (PG). PG reacts with a CDP-DG through a cardiolipin synthase resulting in the release of CL and cytidine monophosphate. Cardiolipin remodelling begins with the removal of an acyl chain to form 1-monolysocardiolipin (1-MLCL) via the lipase Cld1p. This is followed by the enzyme Taz1p transferring an acyl chain from a phospholipid (e.g. phosphatidylcholine) to reform cardiolipin.

Steps:
1. Hydrogen Ion + Glycerone phosphate + NADPH => NADP + Glycerol 3-phosphate
2. (2E)-Hexadecenoyl-CoA + Glycerol 3-phosphate => Coenzyme A + 1-palmitoylglycerol 3-phosphate; catalyst: Glycerol-3-phosphate O-acyltransferase (GPT2, SCT1)
3. Palmityl-CoA + 1-palmitoylglycerol 3-phosphate => Coenzyme A + PA(14:0/16:0); catalyst: oleoyl-CoA: lysophosphatidate acyltransferase (LOA1, ALE1, TGL4, SLC1, TGL5)
4. Transport: PA(14:0/16:0) [Mitochondrial Outer Membrane] => PA(14:0/16:0) [Inner Membrane]; transporter: Ups1/Mdm35p heterodimer (UPS1, MDM35)
5. Transport: PA(14:0/16:0) [Endoplasmic Reticulum] => PA(14:0/16:0) [Mitochondrial Outer Membrane]; transporter: ERMES COMPLEX (MMM1, MDM12, MDM10, MDM34)
6. Cytidine triphosphate + Hydrogen Ion + PA(14:0/16:0) => CDP-DG(14:0/16:0) + Pyrophosphate; catalyst: Phosphatidate cytidylyltransferase (CDS1, TAM41); EC 2.7.7.41
7. CDP-DG(14:0/16:0) + Glycerol 3-phosphate => PGP(14:0/16:0) + Cytidine monophosphate + Hydrogen Ion; catalyst: CDP-diacylglycerol--glycerol-3-phosphate 3-phosphatidyltransferase (PGS1); EC 2.7.8.5
8. PGP(14:0/16:0) + Water => PG(14:0/16:0) + Phosphate; catalyst: Phosphatidylglycerophosphatase GEP4, mitochondrial (GEP4); EC 3.1.3.27
9. PG(14:0/16:0) + CDP-DG(16:0/16:0) => Cytidine monophosphate + Hydrogen Ion + CL(14:0/16:0/18:1(9Z)/22:1(11Z)); catalyst: Cardiolipin synthase (CMP-forming) (CRD1); EC 2.7.8.41
10. CL(14:0/16:0/18:1(9Z)/22:1(11Z)) => CL(14:0/16:0/18:1(9Z)/22:1(11Z)) (the change is not specified)
11. CL(14:0/16:0/18:1(9Z)/22:1(11Z)) => 1-MLCL(0:0/16:0/16:0/16:0); catalyst: lipase Cldp1 (CENPK1137D_3078)
12. 1-MLCL(0:0/16:0/16:0/16:0) => 2-MLCL(16:0/16:0/16:0/0:0)
13. 2-MLCL(16:0/16:0/16:0/0:0) => 2-MLCL(16:0/16:0/16:0/0:0) (the change is not specified)
14. 2-MLCL(16:0/16:0/16:0/0:0) => CL(14:0/16:0/18:1(9Z)/22:1(11Z)); catalyst: transacylase Taz1p (CENPK1137D_1833)

Proteins:
Glycerol-3-phosphate O-acyltransferase 2 (GPT2, P36148); Glycerol-3-phosphate O-acyltransferase 1 (SCT1, P32784); acyl-CoA:lyso-phospholipid acyltransferase (ALE1, Q08548); Probable 1-acyl-sn-glycerol-3-phosphate acyltransferase (SLC1, P33333); Lipase 4 (TGL4, P36165); Lysophosphatidic acid:oleoyl-CoA acyltransferase 1 (LOA1, Q06508); Lipase 5 (TGL5, Q12043); CDP-diacylglycerol--glycerol-3-phosphate 3-phosphatidyltransferase (PGS1, P25578); Phosphatidate cytidylyltransferase, mitochondrial (TAM41, P53230); Phosphatidylglycerophosphatase GEP4, mitochondrial (GEP4, P38812); Protein UPS1, mitochondrial (UPS1, Q05776); Mitochondrial distribution and morphology protein 34 (MDM34, P53083); Phosphatidate cytidylyltransferase (CDS1, P38221); Mitochondrial distribution and morphology protein 35 (MDM35, O60200); Maintenance of mitochondrial morphology protein 1 (MMM1, P41800); Mitochondrial distribution and morphology protein 10 (MDM10, P18409); Mitochondrial distribution and morphology protein 12 (MDM12, Q92328); Cardiolipin synthase (CMP-forming) (CRD1, Q07560); lipase Cldp1 (CENPK1137D_3078, N1P9W4); transacylase Taz1p (CENPK1137D_1833, N1NWI7)

Metabolites:
(2E)-Hexadecenoyl-CoA; 1-MLCL(0:0/16:0/16:0/16:0); 1-palmitoylglycerol 3-phosphate; 2-MLCL(16:0/16:0/16:0/0:0); CDP-DG(14:0/16:0); CDP-DG(16:0/16:0); CL(14:0/16:0/18:1(9Z)/22:1(11Z)); Coenzyme A; Cytidine monophosphate; Cytidine triphosphate; Glycerol 3-phosphate; Glycerone phosphate; Hydrogen Ion; NADP; NADPH; PA(14:0/16:0); PG(14:0/16:0); PGP(14:0/16:0); Palmityl-CoA; Phosphate; Pyrophosphate; Water

Pathway: Cardiolipin Biosynthesis CL(14:0/16:0/18:1(9Z)/22:1(11Z)) (SMP0008179, PW009037)